Model Exported from COBRA Toolbox (emilpaulitz/PCM): Fructose and mannose metabolism
Organism: an organism or community that the file does not name
18 reactions and 8 genes.

- NADP+ + D-Sorbitol => NADPH + H+, proton + alpha-D-Glucose in the chloroplast. D-glucitol:NADP+ 1-oxidoreductase, no gene assigned. Evidence and GPR from Uniprot or BRENDA
- Adenosine 5-triphosphate + H+, proton + D-Fructose 6-phosphate => Adenosine 5-diphosphate + Fructose 1,6-bisphosphate in the chloroplast. ATP:D-fructose-6-phosphate 1-phosphotransferase (EC 2.7.1.11), encoded by ATCol_0_2G28080.
- Adenosine 5-triphosphate + H+, proton + D-Fructose 6-phosphate => Adenosine 5-diphosphate + Fructose 1,6-bisphosphate in the chloroplast. ATP:D-fructose-6-phosphate 1-phosphotransferase (EC 2.7.1.11), encoded by ATCol_0_5G58700.
- Adenosine 5-triphosphate + H+, proton + D-Fructose => Adenosine 5-diphosphate + D-Fructose 6-phosphate in the chloroplast. ATP:D-fructose 6-phosphotransferase, encoded by ATCol_0_1G57910.
- Adenosine 5-triphosphate + H+, proton + D-Fructose 6-phosphate => Adenosine 5-diphosphate + beta-D-Fructose 2,6-bisphosphate in the chloroplast. ATP:D-fructose-6-phosphate 2-phosphotransferase, no gene assigned. Evidence and GPR from Uniprot or BRENDA
- 2 H+, proton + D-Mannose 6-phosphate => D-Fructose 6-phosphate in the chloroplast. D-mannose-6-phosphate aldose-ketose-isomerase, no gene assigned. Evidence and GPR from Uniprot or BRENDA
- H+, proton + D-Mannose 1-phosphate + Guanosine diphosphate => Orthophosphate + GDP-mannose in the chloroplast. GDP:D-mannose-1-phosphate guanylyltransferase, no gene assigned. Evidence and GPR from Uniprot or BRENDA
- GDP-mannose => H2O, water + GDP-4-dehydro-6-deoxy-D-mannose in the chloroplast. GDP-alpha-D-mannose 4,6-hydro-lyase (GDP-4-dehydro-alpha-D-rhamnose-forming);, no gene assigned. Evidence and GPR from Uniprot or BRENDA
- NADPH + H+, proton + GDP-4-dehydro-6-deoxy-D-mannose => NADP+ + GDP-L-fucose in the chloroplast. GDP-L-fucose:NADP+ 4-oxidoreductase (3,5-epimerizing), encoded by ATCol_0_1G26080. Imported from aragem model, gpr from Uniprot
- 2 H+, proton + glycerone phosphate + D-Glyceraldehyde => D-Fructose 1-phosphate in the chloroplast. D-fructose 1-phosphate D-glyceraldehyde-3-phosphate-lyase (reversible), encoded by ATCol_0_2G15630.
- D-Fructose 1-phosphate => 2 H+, proton + glycerone phosphate + D-Glyceraldehyde in the chloroplast. D-fructose 1-phosphate D-glyceraldehyde-3-phosphate-lyase, encoded by ATCol_0_2G15630.
- 2 H+, proton + glycerone phosphate + D-Glyceraldehyde => D-Fructose 1-phosphate in the chloroplast. D-fructose 1-phosphate D-glyceraldehyde-3-phosphate-lyase (reversible), encoded by ATCol_0_2G27150.
- D-Fructose 1-phosphate => 2 H+, proton + glycerone phosphate + D-Glyceraldehyde in the chloroplast. D-fructose 1-phosphate D-glyceraldehyde-3-phosphate-lyase, encoded by ATCol_0_2G27150.
- 2 H+, proton + glycerone phosphate + D-Glyceraldehyde => D-Fructose 1-phosphate in the chloroplast. D-fructose 1-phosphate D-glyceraldehyde-3-phosphate-lyase (reversible), encoded by ATCol_0_4G49800.
- D-Fructose 1-phosphate => 2 H+, proton + glycerone phosphate + D-Glyceraldehyde in the chloroplast. D-fructose 1-phosphate D-glyceraldehyde-3-phosphate-lyase, encoded by ATCol_0_4G49800.
- Adenosine 5-triphosphate + H+, proton + L-Fucose => Adenosine 5-diphosphate + L-Fucose 1-phosphate in the chloroplast. ATP:L-fucose 1-phosphotransferase, no gene assigned. Evidence and GPR from Uniprot or BRENDA
- glycerone phosphate => Glyceraldehyde 3-phosphate in the chloroplast. D-glyceraldehyde-3-phosphate aldose-ketose-isomerase (reversible) (EC 5.3.1.1), encoded by ATCol_0_2G27000.
- Glyceraldehyde 3-phosphate => glycerone phosphate in the chloroplast. D-glyceraldehyde-3-phosphate aldose-ketose-isomerase (EC 5.3.1.1), encoded by ATCol_0_2G27000.